One subsystem of GCF_017165195.1 (allons42/eBiota), a genome-scale metabolic model of an organism or community that the file does not name: 13 reactions and 20 genes.
The model file names no subsystems; reactions are grouped by the subsystem or pathway that their identifiers have in BiGG, VMH, KEGG or MetaCyc, so a group may be only a fragment of its pathway.

1. Alanyl aminopeptidase (cys-gly), EC 3.4.13.18
   Cys-Gly + H2O → L-Cysteine + Glycine  (cytosol)
   Genes: WP_006398581.1 or WP_006401954.1 or WP_006414124.1 or WP_206382410.1

2. Cysteine Desulfhydrase, EC 4.4.1.8
   L-Cysteine + H2O → Hydrogen sulfide + Ammonium + Pyruvate  (cytosol)
   Genes: WP_206380443.1 or WP_206381524.1

3. Cysteine synthase, EC 2.5.1.65
   O-Acetyl-L-serine + Hydrogen sulfide → Acetate + L-Cysteine + H+  (cytosol)
   Genes: WP_206380958.1

4. Cysteine desulfurase
   L-Cysteine → L-Alanine + Sulfur  (cytosol)
   Genes: WP_006401954.1

5. D-cysteine desulfhydrase, EC 4.4.1.15
   D-Cysteine + H2O → Hydrogen sulfide + Ammonium + Pyruvate  (cytosol)
   Genes: WP_206381524.1

6. Sulfate adenyltransferase, EC 2.7.7.4
   ATP + GTP + H2O + Sulfate → Adenosine 5'-phosphosulfate + GDP + Phosphate + Diphosphate  (cytosol)
   Genes: WP_006398576.1 or WP_006400660.1 or (WP_006398575.1 and WP_006398576.1)

7. Adenylyl-sulfate kinase, EC 2.7.1.25
   Adenosine 5'-phosphosulfate + ATP → ADP + H+ + 3'-Phosphoadenylyl sulfate  (cytosol)
   Genes: WP_006399393.1 or WP_039220956.1 or (WP_006398575.1 and WP_006398576.1)

8. Phosphoadenylyl-sulfate reductase (thioredoxin), EC 1.8.4.8
   3'-Phosphoadenylyl sulfate + Reduced thioredoxin → 2 H+ + Adenosine 3',5'-bisphosphate + Sulfite + Oxidized thioredoxin  (cytosol)
   Genes: WP_006402348.1 or WP_006406435.1

9. 3',5'-bisphosphate nucleotidase, EC 3.1.3.7
   H2O + Adenosine 3',5'-bisphosphate → AMP + Phosphate  (cytosol)
   Genes: WP_206381529.1

10. Phosphoadenylyl-sulfate reductase (glutaredoxin), EC 1.8.4.8
   Glutaredoxin (reduced) + 3'-Phosphoadenylyl sulfate → Glutaredoxin (oxidized) + 2 H+ + Adenosine 3',5'-bisphosphate + Sulfite  (cytosol)
   Genes: WP_006398188.1 or WP_006400503.1

11. Serine O-acetyltransferase, EC 2.3.1.30
   Acetyl-CoA + L-Serine ⇌ O-Acetyl-L-serine + CoA  (cytosol)
   Genes: WP_006397591.1 or WP_006408204.1

12. O-acetyl-L-serine sulfhydrylase, EC 2.5.1.47
   O-Acetyl-L-serine + Thiosulfate → Acetate + S-Sulfo-L-cysteine  (cytosol)
   Genes: WP_155823261.1

13. S-sulfo-L-cysteine sulfite lyase
   2 Reduced glutathione + S-Sulfo-L-cysteine → L-Cysteine + Oxidized glutathione + H+ + Sulfite  (cytosol)

Subsystem: Cysteine Metabolism